Organism: Saccharomyces cerevisiae S288C
Source: YMDB

Proteins:
Probable 1-acyl-sn-glycerol-3-phosphate acyltransferase (SLC1, YDL052C, P33333); Glycerol-3-phosphate O-acyltransferase 1 (GPT1, YBL011W, P32784); Glycerol-3-phosphate O-acyltransferase 2 (GPT2, YKR067W, P36148); Lysophospholipid acyltransferase (ALE1, YOR175C, Q08548); CDP-diacylglycerol--glycerol-3-phosphate 3-phosphatidyltransferase (PGS1, YCL004W, P25578); Phosphatidate cytidylyltransferase (CDS1, YBR029C, P38221); Cardiolipin synthase (CRD1, YDL142C, Q07560); Lipase 5 (TGL5, YOR081C, Q12043); Lipase 4 (TGL4, YKR089C, P36165); Phosphatidylglycerophosphatase GEP4, mitochondrial (GEP4, YHR100C, P38812); Taz1p (N1NWI7); Cld1p (N1P9W4); Mitochondrial distribution and morphology protein 35 (MDM35, YKL053C-A, O60200); Mitochondrial distribution and morphology protein 10 (MDM10, YAL010C, P18409); Maintenance of mitochondrial morphology protein 1 (MMM1, YLL006W, P41800); Mitochondrial distribution and morphology protein 34 (MDM34, YGL219C, P53083); Phosphatidate cytidylyltransferase, mitochondrial (TAM41, YGR046W, P53230); Protein UPS1, mitochondrial (UPS1, YLR193C, Q05776); Lysophosphatidic acid:oleoyl-CoA acyltransferase 1 (LOA1, YPR139C, Q06508); Mitochondrial distribution and morphology protein 12 (MDM12, YOL009C, Q92328)

Metabolites:
Coenzyme A; Glycerol 3-phosphate; Pyrophosphate; LPA(16:0/0:0); Cytidine triphosphate; Palmityl-CoA; Dihydroxyacetone phosphate; Cytidine monophosphate; NADPH; NADP; hexadec-2-enoyl-CoA; palmitoyl-CoA; hydron; water; phosphate; PA(16:0/16:1(9Z)); CL(10:0/14:1(9Z)/16:0/28:0); 1-MLCL(0:0/10:0/14:1(9Z)/16:0); 2-MLCL(10:0/14:1(9Z)/16:0/0:0); CDP-DG(10:0/14:1(9Z)); CDP-DG(16:0/28:0); PA(10:0/14:1(9Z)); PGP(16:0/16:0); PG(16:0/16:0); Glycerone phosphate

Reactions of these enzymes among the pathway's metabolites:
1. PA(10:0/14:1(9Z)) + Hydrogen Ion + Cytidine triphosphate => Pyrophosphate + CDP-DG(10:0/14:1(9Z)); enzyme: Phosphatidate cytidylyltransferase (CDS1), Phosphatidate cytidylyltransferase, mitochondrial (TAM41)
2. CDP-DG(10:0/14:1(9Z)) + Glycerol 3-phosphate => PGP(16:0/16:0) + Hydrogen Ion + Cytidine monophosphate; enzyme: CDP-diacylglycerol--glycerol-3-phosphate 3-phosphatidyltransferase (PGS1)
3. PGP(16:0/16:0) + water => phosphate + PG(16:0/16:0); enzyme: Phosphatidylglycerophosphatase GEP4, mitochondrial (GEP4)
4. PG(16:0/16:0) + CDP-DG(16:0/28:0) => Cytidine monophosphate + Hydrogen Ion + CL(10:0/14:1(9Z)/16:0/28:0); enzyme: Cardiolipin synthase (CRD1)
5. CL(10:0/14:1(9Z)/16:0/28:0) => 1-MLCL(0:0/10:0/14:1(9Z)/16:0); enzyme: Cld1p (N1P9W4)
6. 2-MLCL(10:0/14:1(9Z)/16:0/0:0) => CL(10:0/14:1(9Z)/16:0/28:0); enzyme: Taz1p (N1NWI7)

Pathway: Cardiolipin Biosynthesis CL(10:0/14:1(9Z)/16:0/28:0) (PW004577)